Pathway: Biosynthesis of unsaturated fatty acids - Acinetobacter sp. TGL-Y2
KEGG pathway acv01040
Organism: Acinetobacter sp. TGL-Y2 (Prokaryotes > Bacteria > other Gammaproteobacteria > Acinetobacter)
Derived from the reference map by orthology, which does not show that the pathway is active here.
Class: Metabolism > Lipid metabolism

[Reactions]
Palmitoyl-CoA => Hexadecanoic acid. Palmitoyl-CoA + H2O <=> CoA + Hexadecanoic acid (R01274, EC 3.1.2.2, 3.1.2.20, 3.1.2.-). Catalysed by acyl-CoA thioesterase I: AMD27_04130; acyl-CoA thioesterase II: AMD27_14135; acyl-CoA thioesterase: AMD27_13685.
Stearoyl-CoA => Oleoyl-CoA. Stearoyl-CoA + 2 Ferrocytochrome b5 + Oxygen + 2 H+ <=> Oleoyl-CoA + 2 Ferricytochrome b5 + 2 H2O (R02222, EC 1.14.19.1). Catalysed by stearoyl-CoA desaturase (Delta-9 desaturase): AMD27_12865.
Links Stearoyl-CoA and Oleoyl-CoA. Stearoyl-CoA + NADPH + H+ + Oxygen <=> Oleoyl-CoA + NADP+ + 2 H2O (R12048, EC 1.14.19.-). Catalysed by NADPH-dependent stearoyl-CoA 9-desaturase: AMD27_00290, AMD27_05550; stearoyl-CoA 9-desaturase NADPH oxidoreductase: AMD27_00285, AMD27_05545.
Palmitoyl-CoA => Palmitoleoyl-CoA. Palmitoyl-CoA + 2 Ferrocytochrome b5 + Oxygen + 2 H+ <=> Palmitoleoyl-CoA + 2 Ferricytochrome b5 + 2 H2O (R12173, EC 1.14.19.1). Catalysed by stearoyl-CoA desaturase (Delta-9 desaturase): AMD27_12865.
